Path2Models BMID000000140844: Caprolactam degradation
Organism: Owenweeksia hongkongensis (strain DSM 17368 / JCM 12287 / NRRL B-23963)
1 reaction and 5 genes.
The model assigns no subsystems; reactions are grouped by the KEGG pathway of their KEGG reaction, so a group may be only a fragment of its pathway. Arrows are two-way because the pipeline did not curate directions.

- H(+) + NADH(2-) + 3-oxoadipyl-CoA(5-) <-> 3-hydroxyadipyl-CoA + NAD(+) in the intracellular. (S)-3-hydroxyacyl-CoA:NAD+ oxidoreductase (EC 1.1.1.157, 1.1.1.35), encoded by Oweho_0631 or Oweho_2257 or MetaCyc_GHWV_631_MONOMER or MetaCyc_GHWV_1622_MONOMER or MetaCyc_GHWV_2256_MONOMER. KEGG R06941.